TBepi2057_SEED_model (celawson87/reverseEcology): Reactions with no subsystem (part 2 of 2)
Organism: an organism or community that the file does not name
177 reactions and 95 genes.

82. 1-octadec-7-enoyl-sn-glycerol 3-phosphate O-acyltransferase (n-C18:1), EC 2.3.1.51
   1-octadec-11-enoyl-sn-glycerol 3-phosphate + Octadecenoyl-ACP → ACP + 1,2-dioctadec-11-enoyl-sn-glycerol 3-phosphate  (cytosol_0)
   Genes: kb|g.261663.CDS.341 or kb|g.261663.CDS.26

83. CDP-diacylglycerol synthetase (n-C18:1), EC 2.7.7.41
   1,2-dioctadec-11-enoyl-sn-glycerol 3-phosphate + CTP ⇌ CDP-1,2-dioctadec-11-enoylglycerol + PPi  (cytosol_0)
   Genes: kb|g.261663.CDS.103

84. Phosphatidylglycerol synthase (n-C18:1), EC 2.7.8.5
   CDP-1,2-dioctadec-11-enoylglycerol + Glycerol-3-phosphate ⇌ Phosphatidylglycerophosphate dioctadec-11-enoyl + CMP  (cytosol_0)
   Genes: kb|g.261663.CDS.444 or kb|g.261663.CDS.229 or kb|g.261663.CDS.393

85. 6-methyl-trans-oct-2-enoyl-ACP:NAD+ oxidoreductase (A-specific), EC 1.3.1.0
   H+ + NADH + 6-methyl-trans-oct-2-enoyl-ACP → 6-methyl-octanoyl-ACP + NAD  (cytosol_0)
   Genes: kb|g.261663.CDS.470

86. 6-methyl-octanoyl-ACP:malonyl-[acyl-carrier-protein] C-acyltransferase (decarboxylating), EC 2.3.1.0
   H+ + 6-methyl-octanoyl-ACP + Malonyl-acyl-carrierprotein- → ACP + CO2 + 8-methyl-3-oxo-decanoyl-ACP  (cytosol_0)
   Genes: kb|g.261663.CDS.187 and kb|g.261663.CDS.185

87. 8-methyl-3-oxo-decanoyl-ACP:NADP+ oxidoreductase, EC 1.1.1.0
   H+ + 8-methyl-3-oxo-decanoyl-ACP + NADPH ⇌ NADP + 8-methyl-3-hydroxy-decanoyl-ACP  (cytosol_0)
   Genes: kb|g.261663.CDS.471

88. succinate dehyrdogenase
   Ubiquinone-8 + FADH2 → FAD + Ubiquinol-8  (cytosol_0)
   Genes: (kb|g.261663.CDS.575 or kb|g.261663.CDS.574) and kb|g.261663.CDS.576

89. 1-tetradecanoyl-sn-glycerol 3-phosphate O-acyltransferase (n-C12:0), EC 2.3.1.51
   1-dodecanoyl-sn-glycerol 3-phosphate + Dodecanoyl-ACP → 1,2-didodecanoyl-sn-glycerol 3-phosphate + ACP  (cytosol_0)
   Genes: kb|g.261663.CDS.341 or kb|g.261663.CDS.26

90. CDP-diacylglycerol synthetase (n-C12:0), EC 2.7.7.41
   1,2-didodecanoyl-sn-glycerol 3-phosphate + CTP ⇌ PPi + CDP-1,2-didodecanoylglycerol  (cytosol_0)
   Genes: kb|g.261663.CDS.103

91. Phosphatidylglycerol synthase (n-C12:0), EC 2.7.8.5
   Glycerol-3-phosphate + CDP-1,2-didodecanoylglycerol ⇌ Phosphatidylglycerophosphate didodecanoyl + CMP  (cytosol_0)
   Genes: kb|g.261663.CDS.444 or kb|g.261663.CDS.229 or kb|g.261663.CDS.393

92. 10-methyl-trans-dodec-2-enoyl-ACP:NAD+ oxidoreductase (A-specific), EC 1.3.1.0
   H+ + NADH + 10-methyl-trans-dodec-2-enoyl-ACP → 10-methyl-dodecanoyl-ACP + NAD  (cytosol_0)
   Genes: kb|g.261663.CDS.470

93. 10-methyl-dodecanoyl-ACP:malonyl-[acyl-carrier-protein] C-acyltransferase (decarboxylating), EC 2.3.1.0
   10-methyl-dodecanoyl-ACP + H+ + Malonyl-acyl-carrierprotein- → ACP + CO2 + 12-methyl-3-oxo-tetra-decanoyl-ACP  (cytosol_0)
   Genes: kb|g.261663.CDS.187 and kb|g.261663.CDS.185

94. 12-methyl-3-oxo-tetra-decanoyl-ACP:NADP+ oxidoreductase, EC 1.1.1.0
   H+ + 12-methyl-3-oxo-tetra-decanoyl-ACP + NADPH ⇌ 12-methyl-3-hydroxy-tetra-decanoyl-ACP + NADP  (cytosol_0)
   Genes: kb|g.261663.CDS.471

95. Glycerophosphodiester phosphodiesterase (Glycerophosphoglycerol), EC 3.1.4.46
   H2O + Glycerophosphoglycerol → Glycerol-3-phosphate + Glycerol  (cytosol_0)
   Genes: kb|g.261663.CDS.922

96. Phosphatidylglycerol synthase (n-C16:0), EC 2.7.8.5
   Glycerol-3-phosphate + CDP-1,2-dihexadecanoylglycerol ⇌ Phosphatidylglycerophosphate dihexadecanoyl + CMP  (cytosol_0)
   Genes: kb|g.261663.CDS.444 or kb|g.261663.CDS.229 or kb|g.261663.CDS.393

97. Phosphatidylglycerol synthase (n-C14:1), EC 2.7.8.5
   Glycerol-3-phosphate + CDP-1,2-ditetradec-7-enoylglycerol ⇌ Phosphatidylglycerophosphate ditetradec-7-enoyl + CMP  (cytosol_0)
   Genes: kb|g.261663.CDS.444 or kb|g.261663.CDS.229 or kb|g.261663.CDS.393

98. Phosphatidylglycerol synthase (n-C16:1), EC 2.7.8.5
   Glycerol-3-phosphate + CDP-1,2-dihexadec-9-enoylglycerol ⇌ Phosphatidylglycerophosphate dihexadec-9-enoyl + CMP  (cytosol_0)
   Genes: kb|g.261663.CDS.444 or kb|g.261663.CDS.229 or kb|g.261663.CDS.393

99. 2-Acetolactate methylmutase, EC 5.4.99.3
   ALCTT ⇌ 2-Oxo-3-hydroxyisovalerate  (cytosol_0)
   Genes: kb|g.261663.CDS.482

100. palmitoyl-1-acylglycerol-3-phosphate O-acyltransferase, EC 2.3.1.51
   Palmitoyl-CoA + 1-hexadecanoyl-sn-glycerol 3-phosphate → 1,2-dihexadecanoyl-sn-glycerol 3-phosphate + CoA  (cytosol_0)
   Genes: kb|g.261663.CDS.341 or kb|g.261663.CDS.26

101. CDP-diacylglycerol synthetase (n-C16:0), EC 2.7.7.41
   1,2-dihexadecanoyl-sn-glycerol 3-phosphate + CTP ⇌ PPi + CDP-1,2-dihexadecanoylglycerol  (cytosol_0)
   Genes: kb|g.261663.CDS.103

102. isohexadecanoyl-lipoteichoic acid synthesis (n=24), linked, N-acetylglucosamine substituted, EC 2.7.8.-
   Isohexadecanoyllipoteichoic acid (n=24), linked, unsubstituted + 24 UDP-N-acetylglucosamine ⇌ 24 UDP + Isohexadecanoyllipoteichoic acid (n=24), linked, N-acetyl-D-glucosamine  (cytosol_0)
   Genes: kb|g.261663.CDS.596 or kb|g.261663.CDS.41

103. stearoyl-lipoteichoic acid synthesis (n=24), linked, N-acetylglucosamine substituted, EC 2.7.8.-
   Stearoyllipoteichoic acid (n=24), linked, unsubstituted + 24 UDP-N-acetylglucosamine ⇌ 24 UDP + Stearoyllipoteichoic acid (n=24), linked, N-acetyl-D-glucosamine  (cytosol_0)
   Genes: kb|g.261663.CDS.596 or kb|g.261663.CDS.41

104. 7-methyl-trans-oct-2-enoyl-ACP:NAD+ oxidoreductase (A-specific), EC 1.3.1.0
   7-methyl-trans-oct-2-enoyl-ACP + H+ + NADH → NAD + 7-methyl-octanoyl-ACP  (cytosol_0)
   Genes: kb|g.261663.CDS.470

105. 7-methyl-octanoyl-ACP:malonyl-[acyl-carrier-protein] C-acyltransferase (decarboxylating), EC 2.3.1.0
   H+ + Malonyl-acyl-carrierprotein- + 7-methyl-octanoyl-ACP → 9-methyl-3-oxo-decanoyl-ACP + ACP + CO2  (cytosol_0)
   Genes: kb|g.261663.CDS.187 and kb|g.261663.CDS.185

106. 9-methyl-3-oxo-decanoyl-ACP:NADP+ oxidoreductase, EC 1.1.1.0
   9-methyl-3-oxo-decanoyl-ACP + H+ + NADPH ⇌ NADP + 9-methyl-3-hydroxy-decanoyl-ACP  (cytosol_0)
   Genes: kb|g.261663.CDS.471

107. 15-methyl-trans-hexa-dec-2-enoyl-ACP:NAD+ oxidoreductase (A-specific), EC 1.3.1.0
   H+ + NADH + 15-methyl-trans-hexa-dec-2-enoyl-ACP → NAD + 15-methyl-hexa-decanoyl-ACP  (cytosol_0)
   Genes: kb|g.261663.CDS.470

108. Dihydrolipoamide:NAD+ oxidoreductase, EC 1.8.1.4
   Dihydrolipoamide + NAD ⇌ Lipoamide + H+ + NADH  (cytosol_0)
   Genes: kb|g.261663.CDS.347

109. 4-methyl-trans-hex-2-enoyl-ACP:NAD+ oxidoreductase (A-specific), EC 1.3.1.0
   H+ + 4-methyl-trans-hex-2-enoyl-ACP + NADH → NAD + 4-methyl-hexanoyl-ACP  (cytosol_0)
   Genes: kb|g.261663.CDS.470

110. 4-methyl-hexanoyl-ACP:malonyl-[acyl-carrier-protein] C-acyltransferase (decarboxylating), EC 2.3.1.0
   H+ + Malonyl-acyl-carrierprotein- + 4-methyl-hexanoyl-ACP → ACP + CO2 + 6-methyl-3-oxo-octanoyl-ACP  (cytosol_0)
   Genes: kb|g.261663.CDS.187 and kb|g.261663.CDS.185

111. 6-methyl-3-oxo-octanoyl-ACP:NADP+ oxidoreductase, EC 1.1.1.0
   H+ + 6-methyl-3-oxo-octanoyl-ACP + NADPH ⇌ 6-methyl-3-hydroxy-octanoyl-ACP + NADP  (cytosol_0)
   Genes: kb|g.261663.CDS.471

112. RNA transcription
   → RNA transcription  (cytosol_0)
   Genes: unknown gene and kb|g.261663.CDS.873 and kb|g.261663.CDS.755 and unknown genes and kb|g.261663.CDS.5 and unknown genes and kb|g.261663.CDS.522 and unknown gene and kb|g.261663.CDS.111

113. 1-hexadecanoyl-sn-glycerol 3-phosphate O-acyltransferase (n-C16:0), EC 2.3.1.51
   1-hexadecanoyl-sn-glycerol 3-phosphate + Palmitoyl-ACP → ACP + 1,2-dihexadecanoyl-sn-glycerol 3-phosphate  (cytosol_0)
   Genes: kb|g.261663.CDS.341 or kb|g.261663.CDS.26

114. 12-methyl-trans-tridec-2-enoyl-ACP:NAD+ oxidoreductase (A-specific), EC 1.3.1.0
   H+ + NADH + 12-methyl-trans-tridec-2-enoyl-ACP → 12-methyl-tridecanoyl-ACP + NAD  (cytosol_0)
   Genes: kb|g.261663.CDS.470

115. 12-methyl-tridecanoyl-ACP:malonyl-[acyl-carrier-protein] C-acyltransferase (decarboxylating), EC 2.3.1.0
   H+ + 12-methyl-tridecanoyl-ACP + Malonyl-acyl-carrierprotein- → ACP + CO2 + 14-methyl-3-oxo-pentadecanoyl-ACP  (cytosol_0)
   Genes: kb|g.261663.CDS.187 and kb|g.261663.CDS.185

116. 14-methyl-3-oxo-pentadecanoyl-ACP:NADP+ oxidoreductase, EC 1.1.1.0
   H+ + 14-methyl-3-oxo-pentadecanoyl-ACP + NADPH ⇌ NADP + 14-methyl-3-hydroxy-pentadecanoyl-ACP  (cytosol_0)
   Genes: kb|g.261663.CDS.471

117. citrate hydro-lyase, EC 4.2.1.3
   Citrate ⇌ Isocitrate  (cytosol_0)
   Genes: unknown genes and kb|g.261663.CDS.14

118. 9-methyl-trans-dec-2-enoyl-ACP:NAD+ oxidoreductase (A-specific), EC 1.3.1.0
   H+ + NADH + 9-methyl-trans-dec-2-enoyl-ACP → 9-methyl-decanoyl-ACP + NAD  (cytosol_0)
   Genes: kb|g.261663.CDS.470

119. 9-methyl-decanoyl-ACP:malonyl-[acyl-carrier-protein] C-acyltransferase (decarboxylating), EC 2.3.1.0
   9-methyl-decanoyl-ACP + H+ + Malonyl-acyl-carrierprotein- → ACP + CO2 + 11-methyl-3-oxo-dodecanoyl-ACP  (cytosol_0)
   Genes: kb|g.261663.CDS.187 and kb|g.261663.CDS.185

120. 11-methyl-3-oxo-dodecanoyl-ACP:NADP+ oxidoreductase, EC 1.1.1.0
   H+ + 11-methyl-3-oxo-dodecanoyl-ACP + NADPH ⇌ 11-methyl-3-hydroxy-dodecanoyl-ACP + NADP  (cytosol_0)
   Genes: kb|g.261663.CDS.471

121. beta-glucosidase (methyl-alpha-D-glucoside), EC 3.2.1.21
   H2O + alpha-Methyl-D-glucoside ⇌ D-Glucose + Methanol  (cytosol_0)
   Genes: kb|g.261663.CDS.319

122. xylose isomerase, EC 5.3.1.5
   D-Glucose ⇌ D-Fructose  (cytosol_0)
   Genes: kb|g.261663.CDS.311

123. beta-glucosidase, EC 3.2.1.21
   beta-Methylglucoside + H2O ⇌ D-Glucose + Methanol  (cytosol_0)
   Genes: kb|g.261663.CDS.319

124. 4-methyl-trans-pent-2-enoyl-ACP:NAD+ oxidoreductase (A-specific), EC 1.3.1.0
   H+ + NADH + 4-methyl-trans-pent-2-enoyl-ACP → NAD + 4-methyl-pentanoyl-ACP  (cytosol_0)
   Genes: kb|g.261663.CDS.470

125. 4-methyl-pentanoyl-ACP:malonyl-[acyl-carrier-protein] C-acyltransferase (decarboxylating), EC 2.3.1.0
   H+ + Malonyl-acyl-carrierprotein- + 4-methyl-pentanoyl-ACP → 6-methyl-3-oxo-heptanoyl-ACP + ACP + CO2  (cytosol_0)
   Genes: kb|g.261663.CDS.187 and kb|g.261663.CDS.185

126. 6-methyl-3-oxo-heptanoyl-ACP:NADP+ oxidoreductase, EC 1.1.1.0
   6-methyl-3-oxo-heptanoyl-ACP + H+ + NADPH ⇌ NADP + 6-methyl-3-hydroxy-heptanoyl-ACP  (cytosol_0)
   Genes: kb|g.261663.CDS.471

127. 6-methyl-trans-hept-2-enoyl-ACP:NAD+ oxidoreductase (A-specific), EC 1.3.1.0
   H+ + 6-methyl-trans-hept-2-enoyl-ACP + NADH → NAD + 6-methyl-heptanoyl-ACP  (cytosol_0)
   Genes: kb|g.261663.CDS.470

128. 6-methyl-heptanoyl-ACP:malonyl-[acyl-carrier-protein] C-acyltransferase (decarboxylating), EC 2.3.1.0
   H+ + Malonyl-acyl-carrierprotein- + 6-methyl-heptanoyl-ACP → 8-methyl-3-oxo-nonanoyl-ACP + ACP + CO2  (cytosol_0)
   Genes: kb|g.261663.CDS.187 and kb|g.261663.CDS.185

129. 8-methyl-3-oxo-nonanoyl-ACP:NADP+ oxidoreductase, EC 1.1.1.0
   8-methyl-3-oxo-nonanoyl-ACP + H+ + NADPH ⇌ 8-methyl-3-hydroxy-nonanoyl-ACP + NADP  (cytosol_0)
   Genes: kb|g.261663.CDS.471

130. 8-methyl-trans-dec-2-enoyl-ACP:NAD+ oxidoreductase (A-specific), EC 1.3.1.0
   8-methyl-trans-dec-2-enoyl-ACP + H+ + NADH → 8-methyl-decanoyl-ACP + NAD  (cytosol_0)
   Genes: kb|g.261663.CDS.470

131. 8-methyl-decanoyl-ACP:malonyl-[acyl-carrier-protein] C-acyltransferase (decarboxylating), EC 2.3.1.0
   8-methyl-decanoyl-ACP + H+ + Malonyl-acyl-carrierprotein- → ACP + CO2 + 10-methyl-3-oxo-dodecanoyl-ACP  (cytosol_0)
   Genes: kb|g.261663.CDS.187 and kb|g.261663.CDS.185

132. 10-methyl-3-oxo-dodecanoyl-ACP:NADP+ oxidoreductase, EC 1.1.1.0
   H+ + 10-methyl-3-oxo-dodecanoyl-ACP + NADPH ⇌ 10-methyl-3-hydroxy-dodecanoyl-ACP + NADP  (cytosol_0)
   Genes: kb|g.261663.CDS.471

133. MECDPDH
   H+ + 2-C-methyl-D-erythritol2-4-cyclodiphosphate + NADH → H2O + NAD + 1-Hydroxy-2-methyl-2-butenyl 4-diphosphate  (cytosol_0)
   Genes: kb|g.261663.CDS.107

134. guanylate kinase (GMP:dATP), EC 2.7.4.8
   GMP + dATP ⇌ dADP + GDP  (cytosol_0)
   Genes: kb|g.261663.CDS.949

135. palmitoyl-lipoteichoic acid synthesis (n=24), linked, N-acetylglucosamine substituted, EC 2.7.8.-
   Palmitoyllipoteichoic acid (n=24), linked, unsubstituted + 24 UDP-N-acetylglucosamine ⇌ 24 UDP + Palmitoyllipoteichoic acid (n=24), linked, N-acetyl-D-glucosamine  (cytosol_0)
   Genes: kb|g.261663.CDS.596 or kb|g.261663.CDS.41

136. 1-hexadec-7-enoyl-sn-glycerol 3-phosphate O-acyltransferase (n-C16:1), EC 2.3.1.51
   Hexadecenoyl-ACP + 1-hexadec-9-enoyl-sn-glycerol 3-phosphate → ACP + 1,2-dihexadec-9-enoyl-sn-glycerol 3-phosphate  (cytosol_0)
   Genes: kb|g.261663.CDS.341 or kb|g.261663.CDS.26

137. CDP-diacylglycerol synthetase (n-C16:1), EC 2.7.7.41
   1,2-dihexadec-9-enoyl-sn-glycerol 3-phosphate + CTP ⇌ PPi + CDP-1,2-dihexadec-9-enoylglycerol  (cytosol_0)
   Genes: kb|g.261663.CDS.103

138. isotetradecanoyl-lipoteichoic acid synthesis (n=24), linked, N-acetylglucosamine substituted, EC 2.7.8.-
   Isotetradecanoyllipoteichoic acid (n=24), linked, unsubstituted + 24 UDP-N-acetylglucosamine ⇌ 24 UDP + Isotetradecanoyllipoteichoic acid (n=24), linked, N-acetyl-D-glucosamine  (cytosol_0)
   Genes: kb|g.261663.CDS.596 or kb|g.261663.CDS.41

139. 1L-myo-Inositol-1-phosphate lyase (isomerizing), EC 5.5.1.4
   Inositol 1-phosphate ⇌ D-glucose-6-phosphate  (cytosol_0)
   Genes: kb|g.261663.CDS.30

140. D-Glucose-6-phosphate ketol-isomerase, EC 5.3.1.9
   D-glucose-6-phosphate ⇌ D-fructose-6-phosphate  (cytosol_0)
   Genes: kb|g.261663.CDS.295

141. 5-methyl-trans-hex-2-enoyl-ACP:NAD+ oxidoreductase (A-specific), EC 1.3.1.0
   H+ + NADH + 5-methyl-trans-hex-2-enoyl-ACP → 5-methyl-hexanoyl-ACP + NAD  (cytosol_0)
   Genes: kb|g.261663.CDS.470

142. 5-methyl-hexanoyl-ACP:malonyl-[acyl-carrier-protein] C-acyltransferase (decarboxylating), EC 2.3.1.0
   H+ + 5-methyl-hexanoyl-ACP + Malonyl-acyl-carrierprotein- → ACP + CO2 + 7-methyl-3-oxo-octanoyl-ACP  (cytosol_0)
   Genes: kb|g.261663.CDS.187 and kb|g.261663.CDS.185

143. 7-methyl-3-oxo-octanoyl-ACP:NADP+ oxidoreductase, EC 1.1.1.0
   H+ + 7-methyl-3-oxo-octanoyl-ACP + NADPH ⇌ NADP + 7-methyl-3-hydroxy-octanoyl-ACP  (cytosol_0)
   Genes: kb|g.261663.CDS.471

144. 1-octadecanoyl-sn-glycerol 3-phosphate O-acyltransferase (n-C18:0), EC 2.3.1.51
   Octadecanoyl-ACP + 1-octadecanoyl-sn-glycerol 3-phosphate → ACP + 1,2-dioctadecanoyl-sn-glycerol 3-phosphate  (cytosol_0)
   Genes: kb|g.261663.CDS.341 or kb|g.261663.CDS.26

145. isoheptadecanoyl-lipoteichoic acid synthesis (n=24), linked, N-acetylglucosamine substituted, EC 2.7.8.-
   Isoheptadecanoyllipoteichoic acid (n=24), linked, unsubstituted + 24 UDP-N-acetylglucosamine ⇌ Isoheptadecanoyllipoteichoic acid (n=24), linked, N-acetyl-D-glucosamine + 24 UDP  (cytosol_0)
   Genes: kb|g.261663.CDS.596 or kb|g.261663.CDS.41

146. 11-methyl-trans-dodec-2-enoyl-ACP:NAD+ oxidoreductase (A-specific), EC 1.3.1.0
   H+ + NADH + 11-methyl-trans-dodec-2-enoyl-ACP → NAD + 11-methyl-dodecanoyl-ACP  (cytosol_0)
   Genes: kb|g.261663.CDS.470

147. 11-methyl-dodecanoyl-ACP:malonyl-[acyl-carrier-protein] C-acyltransferase (decarboxylating), EC 2.3.1.0
   H+ + Malonyl-acyl-carrierprotein- + 11-methyl-dodecanoyl-ACP → 13-methyl-3-oxo-tetra-decanoyl-ACP + ACP + CO2  (cytosol_0)
   Genes: kb|g.261663.CDS.187 and kb|g.261663.CDS.185

148. 13-methyl-3-oxo-tetra-decanoyl-ACP:NADP+ oxidoreductase, EC 1.1.1.0
   13-methyl-3-oxo-tetra-decanoyl-ACP + H+ + NADPH ⇌ NADP + 13-methyl-3-hydroxy-tetra-decanoyl-ACP  (cytosol_0)
   Genes: kb|g.261663.CDS.471

149. Undecaprenyl-diphospho-N-acetylmuramoyl-(N-acetylglucosamine)-, EC 6.3.1.2
   ATP + NH3 + Undecaprenyl-diphospho-N-acetylmuramoyl-(N-acetylglucosamine)-L-alanyl-D-glutamyl-L-lysyl-D-alanyl-D-alanine → H+ + Phosphate + Undecaprenyl-diphospho-N-acetylmuramoyl-(N-acetylglucosamine)-L-alanyl-D-glutaminyl-L-lysyl-D-alanyl-D-alanine + ADP  (cytosol_0)
   Genes: kb|g.261663.CDS.339 or kb|g.261663.CDS.583

150. aldehyde dehydrogenase (aminoacetaldehyde, NAD)
   H2O + NAD + Aminoacetaldehyde → 2 H+ + NADH + Glycine  (cytosol_0)
   Genes: kb|g.261663.CDS.276

151. aminopeptidase
   gly-pro-L + H2O → H+ + L-Proline + Glycine  (cytosol_0)
   Genes: kb|g.261663.CDS.828 or (kb|g.261663.CDS.688 or kb|g.261663.CDS.348)

152. aminopeptidase, EC 3.4.13.18
   H2O + Ala-Leu → L-Leucine + L-Alanine  (cytosol_0)
   Genes: kb|g.261663.CDS.828 or (kb|g.261663.CDS.688 or kb|g.261663.CDS.348)

153. 8-methyl-trans-non-2-enoyl-ACP:NAD+ oxidoreductase (A-specific), EC 1.3.1.0
   8-methyl-trans-non-2-enoyl-ACP + H+ + NADH → 8-methyl-nonanoyl-ACP + NAD  (cytosol_0)
   Genes: kb|g.261663.CDS.470

154. 8-methyl-nonanoyl-ACP:malonyl-[acyl-carrier-protein] C-acyltransferase (decarboxylating), EC 2.3.1.0
   8-methyl-nonanoyl-ACP + H+ + Malonyl-acyl-carrierprotein- → ACP + 10-methyl-3-oxo-undecanoyl-ACP + CO2  (cytosol_0)
   Genes: kb|g.261663.CDS.187 and kb|g.261663.CDS.185

155. 10-methyl-3-oxo-undecanoyl-ACP:NADP+ oxidoreductase, EC 1.1.1.0
   H+ + 10-methyl-3-oxo-undecanoyl-ACP + NADPH ⇌ NADP + 10-methyl-3-hydroxy-undecanoyl-ACP  (cytosol_0)
   Genes: kb|g.261663.CDS.471

156. 14-methyl-trans-hexa-dec-2-enoyl-ACP:NAD+ oxidoreductase (A-specific), EC 1.3.1.0
   14-methyl-trans-hexa-dec-2-enoyl-ACP + H+ + NADH → 14-methyl-hexa-decanoyl-ACP + NAD  (cytosol_0)
   Genes: kb|g.261663.CDS.470

157. 1-tetradec-7-enoyl-sn-glycerol 3-phosphate O-acyltransferase (n-C14:1), EC 2.3.1.51
   Tetradecenoyl-ACP + 1-tetradec-7-enoyl-sn-glycerol 3-phosphate → ACP + 1,2-ditetradec-7-enoyl-sn-glycerol 3-phosphate  (cytosol_0)
   Genes: kb|g.261663.CDS.341 or kb|g.261663.CDS.26

158. CDP-diacylglycerol synthetase (n-C14:1), EC 2.7.7.41
   1,2-ditetradec-7-enoyl-sn-glycerol 3-phosphate + CTP ⇌ PPi + CDP-1,2-ditetradec-7-enoylglycerol  (cytosol_0)
   Genes: kb|g.261663.CDS.103

159. anteisopentadecanoyl-lipoteichoic acid synthesis (n=24), linked, N-acetylglucosamine substituted, EC 2.7.8.-
   Anteisopentadecanoyllipoteichoic acid (n=24), linked, unsubstituted + 24 UDP-N-acetylglucosamine ⇌ 24 UDP + Anteisopentadecanoyllipoteichoic acid (n=24), linked, N-acetyl-D-glucosamine  (cytosol_0)
   Genes: kb|g.261663.CDS.596 or kb|g.261663.CDS.41

160. 14-methyl-trans-pentadec-2-enoyl-ACP:NAD+ oxidoreductase (A-specific), EC 1.3.1.0
   14-methyl-trans-pentadec-2-enoyl-ACP + H+ + NADH → 14-methyl-pentadecanoyl-ACP + NAD  (cytosol_0)
   Genes: kb|g.261663.CDS.470

161. 1-tetradecanoyl-sn-glycerol 3-phosphate O-acyltransferase (n-C14:0), EC 2.3.1.51
   1-tetradecanoyl-sn-glycerol 3-phosphate + Myristoyl-ACP → 1,2-ditetradecanoyl-sn-glycerol 3-phosphate + ACP  (cytosol_0)
   Genes: kb|g.261663.CDS.341 or kb|g.261663.CDS.26

162. isopentadecanoyl-lipoteichoic acid synthesis (n=24), linked, N-acetylglucosamine substituted, EC 2.7.8.-
   Isopentadecanoyllipoteichoic acid (n=24), linked, unsubstituted + 24 UDP-N-acetylglucosamine ⇌ Isopentadecanoyllipoteichoic acid (n=24), linked, N-acetyl-D-glucosamine + 24 UDP  (cytosol_0)
   Genes: kb|g.261663.CDS.596 or kb|g.261663.CDS.41

163. Ferrocytochrome-c:oxygen oxidoreductase, EC 1.9.3.1
   4 H+ + 4 Cytochrome c2+ + O2 ⇌ 2 H2O + 4 Cytochrome c3+  (cytosol_0)
   Genes: kb|g.261663.CDS.848

164. O-Succinylbenzoyl-CoA 1,4-dihydroxy-2-naphthoate-lyase, EC 4.1.3.36
   Succinylbenzoyl-CoA → 1-4-Dihydroxy-2-naphthoate + CoA  (cytosol_0)
   Genes: kb|g.261663.CDS.425

165. rxn04132
   H2O + 5-Hydroxyisourate → CO2 + (R)-Allantoin  (cytosol_0)
   Genes: unknown gene

166. rxn04133
   H2O + 5-Hydroxyisourate → Allantoin + CO2  (cytosol_0)
   Genes: unknown gene

167. EX H
   H+ ⇌ H_b  (extracellular_0)

168. fumarate reductase, EC 1.3.99.1
   Fumarate + Menaquinol 8 ⇌ Succinate + Menaquinone 8  (cytosol_0)
   Genes: ((kb|g.261663.CDS.575 or kb|g.261663.CDS.574) and kb|g.261663.CDS.576) or kb|g.261663.CDS.576

169. fumarate reductase, EC 1.3.99.1
   Fumarate + 2-Demethylmenaquinol 8 ⇌ Succinate + 2-Demethylmenaquinone 8  (cytosol_0)
   Genes: ((kb|g.261663.CDS.575 or kb|g.261663.CDS.574) and kb|g.261663.CDS.576) or kb|g.261663.CDS.576

170. NADH dehydrogenase (demethylmenaquinone-8 & 0 protons), EC 1.6.5.3
   H+ + NADH + 2-Demethylmenaquinone 8 → NAD + 2-Demethylmenaquinol 8  (cytosol_0)
   Genes: kb|g.261663.CDS.128

171. NADH dehydrogenase (menaquinone-8 & 0 protons), EC 1.6.5.3
   H+ + NADH + Menaquinone 8 → NAD + Menaquinol 8  (cytosol_0)
   Genes: kb|g.261663.CDS.128

172. cysteine synthase (Thiosulfate), EC 2.5.1.47
   H2S2O3 + trdrd + O-Acetyl-L-serine → trdox + L-Cysteine + Sulfite + Acetate  (cytosol_0)
   Genes: kb|g.261663.CDS.835

173. peptide-methionine:thioredoxin-disulfide S-oxidoreductase, EC 1.8.4.12
   trdox + H2O + Peptide-L-methionine ⇌ Peptide-L-methionine (R)-S-oxide + trdrd  (cytosol_0)
   Genes: kb|g.261663.CDS.377

174. (S)-2-Aceto-2-hydroxybutanoate pyruvate-lyase (carboxylating), EC 2.2.1.6
   2-Hydroxyethyl-ThPP + 2-Oxobutyrate ⇌ 2-Aceto-2-hydroxybutanoate + TPP  (cytosol_0)
   Genes: kb|g.261663.CDS.480 and kb|g.261663.CDS.481

175. 2-Acetolactate pyruvate-lyase (carboxylating), EC 2.2.1.6
   ALCTT + TPP ⇌ 2-Hydroxyethyl-ThPP + Pyruvate  (cytosol_0)
   Genes: kb|g.261663.CDS.480 and kb|g.261663.CDS.481

176. Acetyl-CoA:carbon-dioxide ligase (ADP-forming), EC 6.4.1.2
   Carboxybiotin-carboxyl-carrier protein + Acetyl-CoA → Holo-[carboxylase] + Malonyl-CoA  (cytosol_0)
   Genes: kb|g.261663.CDS.90 and kb|g.261663.CDS.90

177. biotin-carboxyl-carrier-protein:carbon-dioxide ligase (ADP-forming), EC 6.3.4.14
   ATP + Holo-[carboxylase] + H2CO3 ⇌ H+ + Phosphate + Carboxybiotin-carboxyl-carrier protein + ADP  (cytosol_0)
   Genes: kb|g.261663.CDS.87 and kb|g.261663.CDS.87 and unknown genes